Amino sugar and nucleotide sugar metabolism in an organism or community that the file does not name
Subsystem of bin_38 (msysbio/microbetag), a genome-scale metabolic model of an organism or community that the file does not name. It holds 10 reactions and 13 genes.
The model file names no subsystems; reactions are grouped by the subsystem or pathway that their identifiers have in BiGG, VMH, KEGG or MetaCyc, so a group may be only a fragment of its pathway.

1. UDP-N-acetylmuramate:NADP+ oxidoreductase, EC 1.1.1.158, 1.3.1.98
   NADP + UDP-MurNAc <-> UDP-N-acetylglucosamine enolpyruvate + NADPH + H+  (cytosol)
   Genes: bin_38.peg.2238

2. chitobiose N-acetylglucosaminohydrolase, EC 3.2.1.52
   Chitobiose + H2O -> 2 N-Acetyl-D-glucosamine  (cytosol)
   Genes: bin_38.peg.355

3. ATP:N-acetyl-D-glucosamine 6-phosphotransferase, EC 2.7.1.59
   ATP + N-Acetyl-D-glucosamine -> ADP + H+ + N-Acetyl-D-glucosamine 6-phosphate  (cytosol)
   Genes: bin_38.peg.3170 or bin_38.peg.3302 or bin_38.peg.3299 or bin_38.peg.2456 or bin_38.peg.404

4. N-Acetyl-D-glucosamine-6-phosphate amidohydrolase, EC 3.5.1.25
   N-Acetyl-D-glucosamine 6-phosphate + H2O <-> Acetate + D-Glucosamine phosphate  (cytosol)
   Genes: bin_38.peg.3174

5. D-glucosamine-6-phosphate aminohydrolase (ketol isomerizing), EC 3.5.99.6
   H2O + D-Glucosamine phosphate -> NH3 + D-fructose-6-phosphate  (cytosol)
   Genes: bin_38.peg.3173

6. D-Glucosamine 1-phosphate 1,6-phosphomutase, EC 5.4.2.10
   D-Glucosamine1-phosphate <-> D-Glucosamine phosphate  (cytosol)
   Genes: bin_38.peg.166

7. Acetyl-CoA:D-glucosamine-1-phosphate N-acetyltransferase, EC 2.3.1.157
   D-Glucosamine1-phosphate + Acetyl-CoA -> N-Acetyl-D-glucosamine1-phosphate + CoA + H+  (cytosol)
   Genes: bin_38.peg.1716 and bin_38.peg.1716

8. UTP:N-acetyl-alpha-D-glucosamine-1-phosphate uridylyltransferase, EC 2.7.7.23
   UTP + N-Acetyl-D-glucosamine1-phosphate -> PPi + UDP-N-acetylglucosamine  (cytosol)
   Genes: bin_38.peg.1716 and bin_38.peg.1716

9. Phosphoenolpyruvate:UDP-N-acetyl-D-glucosamine 1-carboxyvinyl-transferase, EC 2.5.1.7
   UDP-N-acetylglucosamine + Phosphoenolpyruvate -> Phosphate + UDP-N-acetylglucosamine enolpyruvate  (cytosol)
   Genes: bin_38.peg.2080

10. UDP-N-acetyl-D-glucosamine:NAD+ 6-oxidoreductase, EC 1.1.1.136
   H2O + 2 NAD + UDP-N-acetylglucosamine <-> UDP-N-acetyl-D-glucosaminouronate + 2 NADH + 3 H+  (cytosol)
   Genes: bin_38.peg.220

Genes: bin_38.peg.3174, bin_38.peg.3173, bin_38.peg.2238, bin_38.peg.2080, bin_38.peg.355, bin_38.peg.220, bin_38.peg.1716, bin_38.peg.3170, bin_38.peg.3302, bin_38.peg.3299, bin_38.peg.2456, bin_38.peg.404, bin_38.peg.166